One subsystem of GCF_017165195.1 (allons42/eBiota), a genome-scale metabolic model of an organism or community that the file does not name: 3 reactions and 7 genes.
The model file names no subsystems; reactions are grouped by the subsystem or pathway that their identifiers have in BiGG, VMH, KEGG or MetaCyc, so a group may be only a fragment of its pathway.

1. Glycerol-3-phosphate dehydrogenase (FAD), EC 1.1.99.5
   FAD + Glycerol 3-phosphate -> Dihydroxyacetone phosphate + FADH2  (cytosol)
   Genes: WP_206380713.1

2. Inositol 2-dehydrogenase, EC 1.1.1.18
   Myo-Inositol + NAD+ -> H+ + NADH + 2-Inosose  (cytosol)
   Genes: WP_060044259.1 or WP_111310682.1 or WP_155823165.1

3. 3-oxoacid CoA-transferase (Succinyl-CoA: acetoacetate), EC 2.8.3.5
   Acetoacetate + Succinyl-CoA -> Acetoacetyl-CoA + Succinate  (cytosol)
   Genes: WP_006402088.1 or WP_006402089.1 or WP_206382193.1 or (WP_006402088.1 and WP_006402089.1)

Genes: WP_206380713.1, WP_060044259.1, WP_111310682.1, WP_155823165.1, WP_006402088.1, WP_006402089.1, WP_206382193.1

Subsystem: Central Metabolism